Path2Models BMID000000141644: Peptidoglycan biosynthesis
Organism: Chlamydophila pecorum (strain ATCC VR-628 / E58)
13 reactions and 16 genes.
The model assigns no subsystems; reactions are grouped by the KEGG pathway of their KEGG reaction, so a group may be only a fragment of its pathway. Arrows are two-way because the pipeline did not curate directions.

1. UDP-N-acetylmuramoyl-L-alanyl-D-glutamyl-meso-2,6-diaminoheptanedioate:D-alanyl-D-alanine ligase(ADP-forming) (MNXR5251_i), EC 6.3.2.10, 6.3.2.15
   H(+) + UDP-N-acetylmuramoyl-L-alanyl-D-glutamyl-6-carboxy-L-lysyl-D-alanyl-D-alanine + ADP + phosphate ⇌ UDP-N-acetylmuramoyl-L-alanyl-D-gamma-glutamyl-meso-2,6-diaminoheptanedioate(4-) + ATP + D-alanyl-D-alanine  (intracellular)
   Genes: G5S_0133 or MetaCyc_GHCA_126_MONOMER

2. UDP-N-acetylmuramoyl-L-alanyl-D-glutamyl-L-lysine:alanyl-D-alanine ligase (ADP-forming) (MNXR56012_i), EC 6.3.2.10
   H(+) + ADP + UDP-N-acetyl-alpha-D-muramoyl-L-alanyl-gamma-D-glutamyl-L-lysyl-D-alanyl-D-alanine + phosphate ⇌ ATP + D-alanyl-D-alanine + UDP-N-acetylmuramoyl-L-alanyl-D-gamma-glutamyl-L-lysine(3-)  (intracellular)
   Genes: G5S_0133

3. D-alanine:D-alanine ligase (ADP-forming) (MNXR614_i), EC 6.3.2.4
   H(+) + D-alanyl-D-alanine + ADP + phosphate ⇌ 2 D-alanine zwitterion + ATP  (intracellular)
   Genes: G5S_0127 or MetaCyc_GHCA_120_MONOMER

4. UDP-N-acetylmuramoyl-L-alanyl-D-glutamate:(L)-meso-2,6-diaminoheptanedioate gamma-ligase (ADP-forming) (MNXR5186_i), EC 6.3.2.13
   H(+) + UDP-N-acetylmuramoyl-L-alanyl-D-gamma-glutamyl-meso-2,6-diaminoheptanedioate(4-) + ADP + phosphate ⇌ ATP + meso-2,6-diaminopimelic acid dizwitterion + UDP-N-acetylmuramoyl-L-alanyl-D-glutamate(4-)  (intracellular)
   Genes: G5S_0715 or MetaCyc_GHCA_657_MONOMER

5. UDP-N-acetylmuramoyl-L-alanine:D-glutamate ligase(ADP-forming) (MNXR5205_i), EC 6.3.2.9
   H(+) + ADP + phosphate + UDP-N-acetylmuramoyl-L-alanyl-D-glutamate(4-) ⇌ UDP-N-acetylmuramoyl-L-alaninate(3-) + ATP + D-glutamate  (intracellular)
   Genes: G5S_0131 or MetaCyc_GHCA_124_MONOMER

6. UDP-N-acetylmuramate:L-alanine ligase (ADP-forming) (MNXR55986_i), EC 6.3.2.8
   H(+) + UDP-N-acetylmuramoyl-L-alaninate(3-) + ADP + phosphate ⇌ ATP + L-alanine zwitterion + UDP-N-acetyl-alpha-D-muramate  (intracellular)
   Genes: G5S_0127 or MetaCyc_GHCA_120_MONOMER

7. UDP-N-acetylmuramate:NADP+ oxidoreductase (MNXR56251_i), EC 1.1.1.158
   H(+) + NADH(2-) + UDP-N-acetyl-3-O-(1-carboxylatovinyl)-alpha-D-glucosamine ⇌ UDP-N-acetyl-alpha-D-muramate + NAD(+)  (intracellular)
   Genes: G5S_0048

8. UDP-N-acetylmuramate:NADP+ oxidoreductase (MNXR55988_i), EC 1.1.1.158
   H(+) + UDP-N-acetyl-3-O-(1-carboxylatovinyl)-alpha-D-glucosamine + NADPH ⇌ NADP(+) + UDP-N-acetyl-alpha-D-muramate  (intracellular)
   Genes: G5S_0048 or MetaCyc_GHCA_46_MONOMER

9. UDP-N-acetyl-D-glucosamine:N-acetyl-alpha-D-muramyl(oyl-L-Ala-gamma-D-Glu-L-Lys-D-Ala-D-Ala)-diphosphoundecaprenol 4-beta-N-acetylglucosaminlytransferase (MNXR55984_i), EC 2.4.1.227
   H(+) + undecaprenyldiphosphonato-N-acetyl-(N-acetylglucosaminyl)muramoyl-L-alanyl-gamma-D-glutamyl-L-lysyl-D-alanyl-D-alanine + UDP ⇌ undecaprenyldiphosphonato-N-acetylmuramoyl-L-alanyl-D-gamma-glutamyl-L-lysyl-D-alanyl-D-alanine + UDP-N-acetyl-alpha-D-glucosamine(2-)  (intracellular)
   Genes: G5S_0128 or MetaCyc_GHCA_121_MONOMER

10. UDPMurAc(oyl-L-Ala-D-gamma-Glu-L-Lys-D-Ala-D-Ala):undecaprenyl-phosphate phospho-N-acetylmuramoyl-pentapeptide-transferase (MNXR59903_i), EC 2.7.8.13
   undecaprenyldiphosphonato-N-acetylmuramoyl-L-alanyl-D-gamma-glutamyl-L-lysyl-D-alanyl-D-alanine + UMP(2-) ⇌ UDP-N-acetyl-alpha-D-muramoyl-L-alanyl-gamma-D-glutamyl-L-lysyl-D-alanyl-D-alanine + ditrans,octacis-undecaprenyl phosphate  (intracellular)
   Genes: G5S_0132

11. UDP-N-acetylmuramoyl-L-alanyl-gamma-D-glutamyl-meso-2,6-diaminopimeloyl-D-alanyl-D-alanine:undecaprenyl-phosphate phospho-N-acetylmuramoyl-pentapeptide-transferase (MNXR36199_i), EC 2.7.8.13
   UDP-N-acetylmuramoyl-L-alanyl-D-glutamyl-6-carboxy-L-lysyl-D-alanyl-D-alanine + ditrans,octacis-undecaprenyl phosphate ⇌ N-acetylmuramoyl-L-alanyl-D-glutamyl-meso-2,6-diaminopimelyl-D-alanyl-D-alanine-diphosphoundecaprenol + UMP(2-)  (intracellular)
   Genes: G5S_0132 or MetaCyc_GHCA_125_MONOMER

12. UDP-N-acetyl-D-glucosamine:undecaprenyl-diphospho-N-acetylmuramoyl-L-alanyl-gamma-D-glutamyl-meso-2,6-diaminopimeloyl-D-alanyl-D-alanine 4-beta-N-acetylglucosaminlytransferase (MNXR55985_i), EC 2.4.1.227
   H(+) + N-acetylmuramoyl-L-alanyl-D-glutamyl-meso-2,6-diaminopimelyl-D-alanyl-D-alanine-diphosphoundecaprenyl-N-acetylglucosamine + UDP ⇌ N-acetylmuramoyl-L-alanyl-D-glutamyl-meso-2,6-diaminopimelyl-D-alanyl-D-alanine-diphosphoundecaprenol + UDP-N-acetyl-alpha-D-glucosamine(2-)  (intracellular)
   Genes: G5S_0128 or MetaCyc_GHCA_121_MONOMER

13. Phosphoenolpyruvate:UDP-N-acetyl-D-glucosamine 1-carboxyvinyl-transferase (MNXR55980_i), EC 2.5.1.7
   UDP-N-acetyl-alpha-D-glucosamine(2-) + phosphoenolpyruvate ⇌ UDP-N-acetyl-3-O-(1-carboxylatovinyl)-alpha-D-glucosamine + phosphate  (intracellular)
   Genes: G5S_0488 or MetaCyc_GHCA_458_MONOMER

Genes: G5S_0133, MetaCyc_GHCA_126_MONOMER, G5S_0715, MetaCyc_GHCA_657_MONOMER, G5S_0127, MetaCyc_GHCA_120_MONOMER, G5S_0131, MetaCyc_GHCA_124_MONOMER, G5S_0488, MetaCyc_GHCA_458_MONOMER, G5S_0048, MetaCyc_GHCA_46_MONOMER, G5S_0128, MetaCyc_GHCA_121_MONOMER, G5S_0132, MetaCyc_GHCA_125_MONOMER